One subsystem of MGYG000316747.gff (ParkinsonLab/ChickenGIT_modeling), a genome-scale metabolic model of an organism or community that the file does not name: 4 reactions and 1 gene.

reaction | equation | compartment | EC | gene rule | PMID
D-glucose-6-phosphate aldose-ketose-isomerase | D-glucose-6-phosphate ⇌ D-fructose-6-phosphate | cytosol | 5.3.1.9 | MGYG000316747_38_10068_11405 | -
beta-D-Glucose 6-phosphate ketol-isomerase | beta-D-Glucose 6-phosphate ⇌ D-fructose-6-phosphate | cytosol | 5.3.1.9 | MGYG000316747_38_10068_11405 | -
alpha-D-Glucose 6-phosphate ketol-isomerase | D-glucose-6-phosphate ⇌ beta-D-Glucose 6-phosphate | cytosol | 5.3.1.9 | MGYG000316747_38_10068_11405 | -
alpha-D-Glucose 6-phosphate ketol-isomerase | 6-O-phosphonato-alpha-D-glucopyranose ⇌ 6-O-phosphonato-beta-D-fructofuranose | cytosol | 5.3.1.9 | MGYG000316747_38_10068_11405 | -

Subsystem: sucrose biosynthesis III